methylglyoxal degradation III in an organism or community that the file does not name
Subsystem of Oscillatoria-nigro-viridis (paromita98/RECONSTRUCTION-OF-GENOME-SCALE-METABOLIC-MODEL), a genome-scale metabolic model of an organism or community that the file does not name. It holds 26 reactions and 3 genes.

- NAD + Glycerol ⇌ H+ + NADH + D-Glyceraldehyde in the cytosol. Glycerol:NAD+ oxidoreductase (EC 1.1.1.1), encoded by NC_019729_1_6436876_6439458.
- NADP + Glycerol ⇌ H+ + NADPH + D-Glyceraldehyde in the cytosol. Glycerol:NADP+ oxidoreductase (EC 1.1.1.2), encoded by NC_019729_1_1984185_1985189.
- NADP + Xylitol ⇌ H+ + NADPH + Xylose in the cytosol. Xylitol:NADP+ oxidoreductase (EC 1.1.1.21, 1.1.1.139), no gene assigned.
- NAD + L-Lyxitol ⇌ H+ + NADH + L-Arabinose in the cytosol. L-Arabitol:NAD+ 1-oxidoreductase (EC 1.1.1.21, 1.1.1.139), no gene assigned.
- NADP + L-Lyxitol ⇌ H+ + NADPH + L-Arabinose in the cytosol. L-Arabitol:NADP+ 1-oxidoreductase (EC 1.1.1.21, 1.1.1.139), no gene assigned.
- NADP + Sorbitol ⇌ H+ + D-Glucose + NADPH in the cytosol. D-Glucitol:NADP+ 1-oxidoreductase (EC 1.1.1.21, 1.1.1.139), no gene assigned.
- NADP + 1,2-Propanediol ⇌ H+ + NADPH + Lactaldehyde in the cytosol. Propane-1,2-diol:NAD+ 1-oxidoreductase (EC 1.1.1.55), encoded by NC_019729_1_1984143_1985183.
- NAD + Lactaldehyde ⇌ H+ + NADH + 2-Oxopropanal in the cytosol. Lactaldehyde:NAD+ 1-oxidoreductase (EC 1.1.1.21, 1.1.1.139), no gene assigned.
- NAD + D-Lactaldehyde ⇌ H+ + NADH + 2-Oxopropanal in the cytosol. (R)-Lactaldehyde:NAD+ oxidoreductase (EC 1.1.1.78), no gene assigned.
- NAD + L-Lactaldehyde ⇌ H+ + NADH + 2-Oxopropanal in the cytosol. Lactaldehyde:NAD+ 1-oxidoreductase (EC 1.1.1.21, 1.1.1.139), no gene assigned.
- NAD + Alditol ⇌ H+ + NADH + Aldose in the cytosol. Alditol:NAD+ 1-oxidoreductase (EC 1.1.1.21, 1.1.1.139), no gene assigned.
- NADP + Alditol ⇌ H+ + NADPH + Aldose in the cytosol. Alditol:NADP+ 1-oxidoreductase (EC 1.1.1.21, 1.1.1.139), no gene assigned.
- H+ + NADH + Galactose ⇌ NAD + Dulcose in the cytosol. galactitol:NAD+ 1-oxidoreductase (EC 1.1.1.21, 1.1.1.139), no gene assigned.
- H+ + NADPH + Galactose ⇌ NADP + Dulcose in the cytosol. galactitol:NADP+ 1-oxidoreductase (EC 1.1.1.21, 1.1.1.139), no gene assigned.
- H+ + NADH + beta D-Galactose ⇌ NAD + Dulcose in the cytosol. galactitol:NAD+ 1-oxidoreductase (EC 1.1.1.21, 1.1.1.139), no gene assigned.
- H+ + NADH + alpha-D-Galactose ⇌ NAD + Dulcose in the cytosol. galactitol:NAD+ 1-oxidoreductase (EC 1.1.1.21, 1.1.1.139), no gene assigned.
- H+ + NADPH + beta D-Galactose ⇌ NADP + Dulcose in the cytosol. galactitol:NADP+ 1-oxidoreductase (EC 1.1.1.21, 1.1.1.139), no gene assigned.
- H+ + NADPH + alpha-D-Galactose ⇌ NADP + Dulcose in the cytosol. galactitol:NADP+ 1-oxidoreductase (EC 1.1.1.21, 1.1.1.139), no gene assigned.
- NADP + Xylitol ⇌ H+ + NADPH + alpha-D-Xylose in the cytosol. xylitol:NADP+ oxidoreductase (EC 1.1.1.21, 1.1.1.139), no gene assigned.
- NADP + Xylitol ⇌ H+ + NADPH + beta-D-Xylose in the cytosol. xylitol:NADP+ oxidoreductase (EC 1.1.1.21, 1.1.1.139), no gene assigned.
- NAD + L-Lyxitol ⇌ H+ + NADH + beta-L-Arabinose in the cytosol. L-Arabitol:NAD+ 1-oxidoreductase (EC 1.1.1.21, 1.1.1.139), no gene assigned.
- NADP + L-Lyxitol ⇌ H+ + NADPH + beta-L-Arabinose in the cytosol. L-Arabitol:NADP+ 1-oxidoreductase (EC 1.1.1.21, 1.1.1.139), no gene assigned.
- NAD + L-Lyxitol ⇌ H+ + NADH + alpha-L-Arabinose in the cytosol. L-Arabitol:NAD+ 1-oxidoreductase (EC 1.1.1.21, 1.1.1.139), no gene assigned.
- NADP + L-Lyxitol ⇌ H+ + NADPH + alpha-L-Arabinose in the cytosol. L-Arabitol:NADP+ 1-oxidoreductase (EC 1.1.1.21, 1.1.1.139), no gene assigned.
- NADP + (2S)-propane-1,2-diol ⇌ H+ + NADPH + L-Lactaldehyde in the cytosol. Propane-1,2-diol:NAD+ 1-oxidoreductase (EC 1.1.1.55), encoded by NC_019729_1_1984143_1985183.
- NADP + (R)-1,2-Propanediol ⇌ H+ + NADPH + D-Lactaldehyde in the cytosol. Propane-1,2-diol:NAD+ 1-oxidoreductase (EC 1.1.1.21, 1.1.1.139), no gene assigned.